Amino sugar and nucleotide sugar metabolism - Buchnera aphidicola (Aphis glycines)
KEGG pathway baph00520
Organism: Buchnera aphidicola (Aphis glycines) (Prokaryotes > Bacteria > Enterobacteria > Buchnera)
Projected from a reference pathway through KEGG orthologs, so not all of it need apply to this organism.
Class: Metabolism > Glycan biosynthesis and metabolism

UDP-MurNAc biosynthesis, Fru-6P => UDP-MurNAc (module M00995, partly present):
1) D-Fructose 6-phosphate => D-Glucosamine 6-phosphate. L-Glutamine + D-Fructose 6-phosphate <=> L-Glutamate + D-Glucosamine 6-phosphate (R00768, EC 2.6.1.16). Catalysed by glutamine---fructose-6-phosphate transaminase (isomerizing): IX46_00135.
2) D-Glucosamine 6-phosphate <=> alpha-D-Glucosamine 1-phosphate. Reaction R02060. No gene is listed for this step.
3) alpha-D-Glucosamine 1-phosphate => N-Acetyl-alpha-D-glucosamine 1-phosphate. Acetyl-CoA + alpha-D-Glucosamine 1-phosphate <=> CoA + N-Acetyl-alpha-D-glucosamine 1-phosphate (R05332, EC 2.3.1.157). Catalysed by bifunctional UDP-N-acetylglucosamine pyrophosphorylase / glucosamine-1-phosphate N-acetyltransferase: glmU (IX46_00140).
4) N-Acetyl-alpha-D-glucosamine 1-phosphate => UDP-N-acetyl-alpha-D-glucosamine. UTP + N-Acetyl-alpha-D-glucosamine 1-phosphate <=> Diphosphate + UDP-N-acetyl-alpha-D-glucosamine (R00416, EC 2.7.7.23). Catalysed by bifunctional UDP-N-acetylglucosamine pyrophosphorylase / glucosamine-1-phosphate N-acetyltransferase: glmU.
5) UDP-N-acetyl-alpha-D-glucosamine => UDP-N-acetyl-3-(1-carboxyvinyl)-D-glucosamine. Phosphoenolpyruvate + UDP-N-acetyl-alpha-D-glucosamine <=> UDP-N-acetyl-3-(1-carboxyvinyl)-D-glucosamine + Orthophosphate (R00660, EC 2.5.1.7). Catalysed by UDP-N-acetylglucosamine 1-carboxyvinyltransferase: IX46_01985.
6) UDP-N-acetyl-3-(1-carboxyvinyl)-D-glucosamine => UDP-N-acetylmuramate. UDP-N-acetylmuramate + NAD+ <=> UDP-N-acetyl-3-(1-carboxyvinyl)-D-glucosamine + NADH + H+ (R03191, EC 1.3.1.98). Catalysed by UDP-N-acetylmuramate dehydrogenase: murB (IX46_00235). Alternatively: UDP-N-acetylmuramate + NADP+ <=> UDP-N-acetyl-3-(1-carboxyvinyl)-D-glucosamine + NADPH + H+ (R03192, EC 1.3.1.98). Catalysed by UDP-N-acetylmuramate dehydrogenase: murB.

Further reactions:
  N-Acetyl-D-glucosamine => N-Acetyl-D-glucosamine 6-phosphate. Protein N(pi)-phospho-L-histidine + N-Acetyl-D-glucosamine <=> Protein histidine + N-Acetyl-D-glucosamine 6-phosphate (R05199, EC 2.7.1.193). Catalysed by sugar PTS system EIIA component: IX46_00325.
  N-Acetylmuramate => N-Acetylmuramic acid 6-phosphate. N-Acetylmuramate + Protein N(pi)-phospho-L-histidine <=> N-Acetylmuramic acid 6-phosphate + Protein histidine (R08559, EC 2.7.1.192). Catalysed by sugar PTS system EIIA component: IX46_00325.
  alpha-D-Glucose 6-phosphate <=> beta-D-Fructose 6-phosphate (R02740, EC 5.3.1.9). Catalysed by glucose-6-phosphate isomerase: pgi (IX46_02955).
  alpha-D-Glucose 6-phosphate <=> D-Fructose 6-phosphate (R13199, EC 5.3.1.9). Catalysed by glucose-6-phosphate isomerase: pgi.
  D-Glucose => alpha-D-Glucose 6-phosphate. Protein N(pi)-phospho-L-histidine + D-Glucose <=> Protein histidine + alpha-D-Glucose 6-phosphate (R02738, EC 2.7.1.199). Catalysed by sugar PTS system EIIA component: IX46_00325; glucose PTS system EIICB or EIICBA component: IX46_01840.
